One subsystem of AGORA2 Helicobacter pylori Hp A 5, a genome-scale metabolic model of Helicobacter pylori Hp A 5, version 2.01: 7 reactions and 10 genes.
Reactions are grouped by the subsystem they have in other AGORA2 strains.

1. ATP:branched-chain-fatty-acid 1-phosphotransferase
   ATP + H+ + Isobutyrate, 2-Methylpropanoate <-> 2-Methylpropanoyl phosphate + ADP  (cytoplasm)
   Genes: WP_000909628.1

2. (S)-Methylmalonyl-CoA hydrolase
   H2O + (S)-methylmalonyl-CoA(5-) <-> Methylmalonate + CoA + H+  (cytoplasm)
   Genes: AYS52_RS07180

3. 3-Oxopropanoate:NADP+ oxidoreductase (decarboxylating, CoA-acetylating)
   CoA + 3-oxopropanoate + NADP+ <-> H+ + Malonyl-CoA + NADPH  (cytoplasm)
   Genes: WP_000860884.1 or AYS52_RS05635

4. Malonyl CoA pyruvate carboxytransferase
   Malonyl-CoA + Pyruvate <-> Acetyl-CoA + Oxaloacetate  (cytoplasm)
   Genes: WP_001124638.1 or AYS52_RS02160

5. S 2 Methyl 3 oxopropanoyl CoA pyruvate carboxyltransferase
   (S)-methylmalonyl-CoA(5-) + Pyruvate <-> Oxaloacetate + Propanoyl-CoA  (cytoplasm)
   Genes: WP_001124638.1 or AYS52_RS02160

6. Phosphate acetyltransferase, EC 2.3.1.8
   phosphate + Propanoyl-CoA -> CoA + Propanoyl phosphate  (cytoplasm)
   Genes: WP_001191466.1 or AYS52_RS07265

7. Propionate kinase, EC 2.7.2.1
   ADP + Propanoyl phosphate <-> ATP + Propionate  (cytoplasm)
   Genes: AYS52_RS07260 or WP_000404809.1

Subsystem: Propanoate metabolism